Reactions with no subsystem in Yarrowia lipolytica (part 4 of 5)
Subsystem of v4.1.2 (Halion1/dFBA-Y.lipo), a genome-scale metabolic model of Yarrowia lipolytica. It holds 668 reactions and 183 genes.

397. M(IP)2C transport (y001923)
   inositol phosphomannosylinositol phosphoceramide C (C24) [Golgi] <-> inositol phosphomannosylinositol phosphoceramide C (C24) [endoplasmic reticulum]
   Note: Modeling reaction required for intercellular transport, gene unknown

398. M(IP)2C transport (y001924)
   inositol phosphomannosylinositol phosphoceramide D (C24) [Golgi] <-> inositol phosphomannosylinositol phosphoceramide D (C24) [endoplasmic reticulum]
   Note: Modeling reaction required for intercellular transport, gene unknown

399. M(IP)2C transport (y001925)
   inositol phosphomannosylinositol phosphoceramide A (C26) [Golgi] <-> inositol phosphomannosylinositol phosphoceramide A (C26) [endoplasmic reticulum]
   Note: Modeling reaction required for intercellular transport, gene unknown

400. M(IP)2C transport (y001926)
   inositol phosphomannosylinositol phosphoceramide B (C26) [Golgi] <-> inositol phosphomannosylinositol phosphoceramide B (C26) [endoplasmic reticulum]
   Note: Modeling reaction required for intercellular transport, gene unknown

401. M(IP)2C transport (y001927)
   inositol phosphomannosylinositol phosphoceramide B' (C26) [Golgi] <-> inositol phosphomannosylinositol phosphoceramide B' (C26) [endoplasmic reticulum]
   Note: Modeling reaction required for intercellular transport, gene unknown

402. M(IP)2C transport (y001928)
   inositol phosphomannosylinositol phosphoceramide C (C26) [Golgi] <-> inositol phosphomannosylinositol phosphoceramide C (C26) [endoplasmic reticulum]
   Note: Modeling reaction required for intercellular transport, gene unknown

403. M(IP)2C transport (y001929)
   inositol phosphomannosylinositol phosphoceramide D (C26) [Golgi] <-> inositol phosphomannosylinositol phosphoceramide D (C26) [endoplasmic reticulum]
   Note: Modeling reaction required for intercellular transport, gene unknown

404. mannan transport (y001932)
   mannan [cytoplasm] <-> mannan [endoplasmic reticulum]
   Note: Modeling reaction required for intercellular transport, gene unknown

405. methionine transport (y001935)
   L-methionine [mitochondrion] -> L-methionine [cytoplasm]
   Note: Modeling reaction required for intercellular transport, gene unknown

406. MIPC transport (y001937)
   mannosylinositol phosphorylceramide A (C24) [Golgi] <-> mannosylinositol phosphorylceramide A (C24) [endoplasmic reticulum]
   Note: Modeling reaction required for intercellular transport, gene unknown

407. MIPC transport (y001938)
   mannosylinositol phosphorylceramide B (C24) [Golgi] <-> mannosylinositol phosphorylceramide B (C24) [endoplasmic reticulum]
   Note: Modeling reaction required for intercellular transport, gene unknown

408. MIPC transport (y001939)
   mannosylinositol phosphorylceramide B' (C24) [Golgi] <-> mannosylinositol phosphorylceramide B' (C24) [endoplasmic reticulum]
   Note: Modeling reaction required for intercellular transport, gene unknown

409. MIPC transport (y001940)
   mannosylinositol phosphorylceramide C (C24) [Golgi] <-> mannosylinositol phosphorylceramide C (C24) [endoplasmic reticulum]
   Note: Modeling reaction required for intercellular transport, gene unknown

410. MIPC transport (y001941)
   mannosylinositol phosphorylceramide D (C24) [Golgi] <-> mannosylinositol phosphorylceramide D (C24) [endoplasmic reticulum]
   Note: Modeling reaction required for intercellular transport, gene unknown

411. MIPC transport (y001942)
   mannosylinositol phosphorylceramide A (C26) [Golgi] <-> mannosylinositol phosphorylceramide A (C26) [endoplasmic reticulum]
   Note: Modeling reaction required for intercellular transport, gene unknown

412. MIPC transport (y001943)
   mannosylinositol phosphorylceramide B (C26) [Golgi] <-> mannosylinositol phosphorylceramide B (C26) [endoplasmic reticulum]
   Note: Modeling reaction required for intercellular transport, gene unknown

413. MIPC transport (y001944)
   mannosylinositol phosphorylceramide B' (C26) [Golgi] <-> mannosylinositol phosphorylceramide B' (C26) [endoplasmic reticulum]
   Note: Modeling reaction required for intercellular transport, gene unknown

414. MIPC transport (y001945)
   mannosylinositol phosphorylceramide C (C26) [Golgi] <-> mannosylinositol phosphorylceramide C (C26) [endoplasmic reticulum]
   Note: Modeling reaction required for intercellular transport, gene unknown

415. MIPC transport (y001946)
   mannosylinositol phosphorylceramide D (C26) [Golgi] <-> mannosylinositol phosphorylceramide D (C26) [endoplasmic reticulum]
   Note: Modeling reaction required for intercellular transport, gene unknown

416. NADPH transport (y001964)
   NADPH [cytoplasm] <-> NADPH [endoplasmic reticulum]
   Note: Modeling reaction required for intercellular transport, gene unknown

417. NH3 transport (y001965)
   ammonium [cytoplasm] <-> ammonium [mitochondrion]
   Note: Modeling reaction required for intercellular transport, gene unknown

418. nicotinamide diffusion (y001966)
   nicotinamide [cytoplasm] <-> nicotinamide [nucleus]
   Note: Modeling reaction required for intercellular transport, gene unknown

419. NMN transport (y001972)
   NMN [extracellular] -> NMN [cytoplasm]
   Note: Modeling reaction required for intercellular transport, gene unknown

420. NMN transport (y001970)
   NMN [cytoplasm] <-> NMN [nucleus]
   Note: Modeling reaction required for intercellular transport, gene unknown

421. NMN transport (y001971)
   NMN [cytoplasm] <-> NMN [peroxisome]
   Note: Modeling reaction required for intercellular transport, gene unknown

422. O2 transport (y001977)
   oxygen [cytoplasm] <-> oxygen [endoplasmic reticulum]
   Note: Modeling reaction required for intercellular transport, gene unknown

423. O2 transport (y001978)
   oxygen [cytoplasm] <-> oxygen [mitochondrion]
   Note: Modeling reaction required for intercellular transport, gene unknown

424. O2 transport (y001979)
   oxygen [extracellular] <-> oxygen [cytoplasm]
   Note: Modeling reaction required for intercellular transport, gene unknown

425. O2 transport (y001980)
   oxygen [cytoplasm] <-> oxygen [peroxisome]
   Note: Modeling reaction required for intercellular transport, gene unknown

426. octadecanoate (n-C18:0) transport (y001981)
   stearate [extracellular] <-> stearate [cytoplasm]
   Note: Modeling reaction required for intercellular transport, gene unknown

427. octadecanoate (n-C18:0) transport (y001236)
   stearate [cytoplasm] <-> stearate [peroxisome]
   Evidence: PMID 8993619
   Note: Modeling reaction required for intercellular transport, gene unknown

428. stearate transport, cytoplasm-ER membrane (y003512)
   stearate [cytoplasm] <-> stearate [endoplasmic reticulum membrane]
   Note: Modeling reaction required for intercellular transport, gene unknown

429. octadecanoate (n-C18:0) transport, cytoplasm-lipid particle (y003573)
   stearate [cytoplasm] <-> stearate [lipid particle]
   Note: Modeling reaction required for intercellular transport, gene unknown

430. stearate transport, cell envelope-cytoplasm (y003610)
   stearate [cell envelope] <-> stearate [cytoplasm]
   Note: Modeling reaction required for intercellular transport, gene unknown

431. stearate transport, mitochondrial membrane-cytoplasm (y003679)
   stearate [mitochondrial membrane] <-> stearate [cytoplasm]
   Note: Modeling reaction required for intercellular transport, gene unknown

432. oxaloacetate transport (y001988)
   oxaloacetate [cytoplasm] <-> oxaloacetate [extracellular]
   Note: Modeling reaction required for intercellular transport, gene unknown

433. palmitoyl-CoA transport (y001995)
   palmitoyl-CoA [cytoplasm] <-> palmitoyl-CoA [endoplasmic reticulum]
   Note: Modeling reaction required for intercellular transport, gene unknown

434. panthetheine 4'-phosphate transport (y001996)
   pantetheine 4'-phosphate [cytoplasm] <-> pantetheine 4'-phosphate [mitochondrion]
   Note: Modeling reaction required for intercellular transport, gene unknown

435. phenylacetaldehyde transport (y002002)
   phenylacetaldehyde [cytoplasm] <-> phenylacetaldehyde [extracellular]
   Note: Modeling reaction required for intercellular transport, gene unknown

436. phenylacetaldehyde transport (y002003)
   phenylacetaldehyde [cytoplasm] <-> phenylacetaldehyde [mitochondrion]
   Note: Modeling reaction required for intercellular transport, gene unknown

437. phosphate transport (y002008)
   phosphate [cytoplasm] <-> phosphate [vacuole]
   Note: Modeling reaction required for intercellular transport, gene unknown

438. protoporphyrinogen IX transport (y002022)
   protoporphyrinogen [cytoplasm] <-> protoporphyrinogen [mitochondrion]
   Note: Modeling reaction required for intercellular transport, gene unknown

439. PRPP transport (y002023)
   PRPP [cytoplasm] <-> PRPP [mitochondrion]
   Note: Modeling reaction required for intercellular transport, gene unknown

440. pyrophosphate transport (y002032)
   diphosphate [cytoplasm] <-> diphosphate [mitochondrion]
   Note: Modeling reaction required for intercellular transport, gene unknown

441. quinolinate transport (y002036)
   quinolinate [cytoplasm] <-> quinolinate [mitochondrion]
   Note: Modeling reaction required for intercellular transport, gene unknown

442. reduced thioredoxin transport (y002037)
   TRX1 [cytoplasm] <-> TRX1 [peroxisome]
   Note: Modeling reaction required for intercellular transport, gene unknown

443. riboflavin transport (y002040)
   riboflavin [extracellular] -> riboflavin [cytoplasm]
   Note: Modeling reaction required for intercellular transport, gene unknown

444. riboflavin transport (y002039)
   riboflavin [cytoplasm] -> riboflavin [mitochondrion]
   Note: Modeling reaction required for intercellular transport, gene unknown

445. ribose transporter (y002041)
   D-ribose [extracellular] -> D-ribose [cytoplasm]
   Note: Modeling reaction required for intercellular transport, gene unknown

446. squalene transport (y002053)
   squalene [cytoplasm] <-> squalene [endoplasmic reticulum]
   Note: Modeling reaction required for intercellular transport, gene unknown

447. squalene-2,3-epoxide transport (y002054)
   (S)-2,3-epoxysqualene [endoplasmic reticulum] <-> (S)-2,3-epoxysqualene [cytoplasm]
   Note: Modeling reaction required for intercellular transport, gene unknown

448. thymidine transport (y002075)
   thymidine [extracellular] -> thymidine [cytoplasm]
   Note: Modeling reaction required for intercellular transport, gene unknown

449. trehalose transporter (y002079)
   H+ [cytoplasm] + trehalose [cytoplasm] <-> H+ [extracellular] + trehalose [extracellular]
   Genes: YALI0A14212g or YALI0B00396g
   Evidence: PMID 10957961
   Note: Reaction included due to orthology with S. cerevisiae gene, added by getModelFromHomology

450. trehalose vacuolar transport (y002080)
   trehalose [cytoplasm] <-> trehalose [vacuole]
   Note: Modeling reaction required for intercellular transport, gene unknown

451. tryptophol transport (y002084)
   tryptophol [cytoplasm] <-> tryptophol [extracellular]
   Note: Modeling reaction required for intercellular transport, gene unknown

452. tryptophol transport (y002085)
   tryptophol [cytoplasm] <-> tryptophol [mitochondrion]
   Note: Modeling reaction required for intercellular transport, gene unknown

453. water diffusion (y002094)
   H2O [cytoplasm] <-> H2O [endoplasmic reticulum]
   Note: Modeling reaction required for intercellular transport, gene unknown

454. water diffusion (y002095)
   H2O [cytoplasm] <-> H2O [Golgi]
   Note: Modeling reaction required for intercellular transport, gene unknown

455. water diffusion (y002096)
   H2O [cytoplasm] <-> H2O [mitochondrion]
   Note: Modeling reaction required for intercellular transport, gene unknown

456. water diffusion (y002097)
   H2O [cytoplasm] <-> H2O [nucleus]
   Note: Modeling reaction required for intercellular transport, gene unknown

457. water diffusion (y002098)
   H2O [cytoplasm] <-> H2O [peroxisome]
   Note: Modeling reaction required for intercellular transport, gene unknown

458. water diffusion (y002099)
   H2O [cytoplasm] <-> H2O [vacuole]
   Note: Modeling reaction required for intercellular transport, gene unknown

459. xanthine transport (y002101)
   9H-xanthine [extracellular] <-> 9H-xanthine [cytoplasm]
   Note: Modeling reaction required for intercellular transport, gene unknown

460. xanthine phosphoribosyltransferase (y001091), EC 2.4.2.-
   9H-xanthine + PRPP -> diphosphate + xanthosine-5-phosphate  (cytoplasm)
   Genes: YALI0E16753g
   Note: Reaction included due to orthology and bidirectional BLAST with S. cerevisiae gene, added by getModelFromHomology

461. xanthosine transport (y002103)
   xanthosine [extracellular] -> xanthosine [cytoplasm]
   Note: Modeling reaction required for intercellular transport, gene unknown

462. xylitol transport (y002105)
   xylitol [extracellular] <-> xylitol [cytoplasm]
   Note: Modeling reaction required for intercellular transport, gene unknown

463. coenzyme A transport (y002125)
   CoA [cytoplasm] <-> CoA [lipid particle]
   Evidence: PMID 22672422
   Note: Modeling reaction required for intercellular transport, gene unknown

464. 14-demethyllanosterol transport (y002136)
   14-demethyllanosterol [extracellular] <-> 14-demethyllanosterol [cytoplasm]
   Note: Modeling reaction required for intercellular transport, gene unknown

465. ergosta-5,7,22,24(28)-tetraen-3beta-ol transport (y002139)
   ergosta-5,7,22,24(28)-tetraen-3beta-ol [extracellular] <-> ergosta-5,7,22,24(28)-tetraen-3beta-ol [cytoplasm]
   Note: Modeling reaction required for intercellular transport, gene unknown

466. ergosta-5,6,22,24,(28)-tetraen-3beta-ol transport (y001754)
   ergosta-5,7,22,24(28)-tetraen-3beta-ol [cytoplasm] <-> ergosta-5,7,22,24(28)-tetraen-3beta-ol [endoplasmic reticulum]
   Note: Modeling reaction required for intercellular transport, gene unknown

467. 3-hydroxyacyl-thioester dehydratase (trans-but-2-enoyl-ACP) (y002148), EC 4.2.1.-
   3-hydroxybutanoyl-ACP <-> H2O + trans-but-2-enoyl-ACP  (mitochondrion)
   Genes: YALI0A19096g
   Evidence: PMID 15387819
   Note: Reaction included due to orthology with S. cerevisiae gene, added by getModelFromHomology

468. 3-hydroxyacyl-thioester dehydratase (trans-hex-2-enoyl-ACP) (y002149), EC 4.2.1.-
   3-hydroxyhexanoyl-ACP <-> H2O + trans-hex-2-enoyl-ACP  (mitochondrion)
   Genes: YALI0A19096g
   Evidence: PMID 15387819
   Note: Reaction included due to orthology with S. cerevisiae gene, added by getModelFromHomology

469. 3-hydroxyacyl-thioester dehydratase (trans-oct-2-enoyl-ACP) (y002150), EC 4.2.1.-
   3-hydroxyoctanoyl-ACP <-> H2O + trans-oct-2-enoyl-ACP  (mitochondrion)
   Genes: YALI0A19096g
   Evidence: PMID 15387819
   Note: Reaction included due to orthology with S. cerevisiae gene, added by getModelFromHomology

470. octanoate (n-C8:0) transport (y002184)
   octanoate [extracellular] <-> octanoate [cytoplasm]
   Note: Modeling reaction required for intercellular transport, gene unknown

471. fatty acid transport (y001776)
   octanoate [cytoplasm] <-> octanoate [peroxisome]
   Note: Modeling reaction required for intercellular transport, gene unknown

472. decanoate (n-C10:0) transport (y002185)
   decanoate [extracellular] <-> decanoate [cytoplasm]
   Note: Modeling reaction required for intercellular transport, gene unknown

473. fatty acid transport (y001770)
   decanoate [cytoplasm] <-> decanoate [peroxisome]
   Note: Modeling reaction required for intercellular transport, gene unknown

474. laurate (n-C12:0) transport (y002186)
   laurate [extracellular] <-> laurate [cytoplasm]
   Note: Modeling reaction required for intercellular transport, gene unknown

475. fatty acid transport (y001771)
   laurate [cytoplasm] <-> laurate [peroxisome]
   Note: Modeling reaction required for intercellular transport, gene unknown

476. laurate transport, cytoplasm-ER membrane (y003508)
   laurate [cytoplasm] <-> laurate [endoplasmic reticulum membrane]
   Note: Modeling reaction required for intercellular transport, gene unknown

477. laurate transport, ER membrane-lipid particle (y003681)
   laurate [endoplasmic reticulum membrane] <-> laurate [lipid particle]
   Note: Modeling reaction required for intercellular transport, gene unknown

478. butyrate (n-C4:0) transport (y002190)
   butyrate [extracellular] <-> butyrate [cytoplasm]
   Note: Modeling reaction required for intercellular transport, gene unknown

479. butyrate (n-C4:0) transport, cytoplasm-peroxisome (y002229)
   butyrate [cytoplasm] <-> butyrate [peroxisome]
   Note: Modeling reaction required for intercellular transport, gene unknown

480. hexanoate (n-C6:0) transport (y002191)
   hexanoate [extracellular] <-> hexanoate [cytoplasm]
   Note: Modeling reaction required for intercellular transport, gene unknown

481. hexanoate (n-C6:0) transport, cytoplasm-peroxisome (y002230)
   hexanoate [cytoplasm] <-> hexanoate [peroxisome]
   Note: Modeling reaction required for intercellular transport, gene unknown

482. octadecenoate (n-C18:1) transport (y002192)
   oleate [extracellular] <-> oleate [cytoplasm]
   Note: Modeling reaction required for intercellular transport, gene unknown

483. octadecenoate (n-C18:1) transport, cytoplasm-peroxisome (y002231)
   oleate [cytoplasm] <-> oleate [peroxisome]
   Note: Modeling reaction required for intercellular transport, gene unknown

484. oleate transport, cytoplasm-ER membrane (y003513)
   oleate [cytoplasm] <-> oleate [endoplasmic reticulum membrane]
   Note: Modeling reaction required for intercellular transport, gene unknown

485. octadecenoate (n-C18:1) transport, cytoplasm-lipid particle (y003574)
   oleate [cytoplasm] <-> oleate [lipid particle]
   Note: Modeling reaction required for intercellular transport, gene unknown

486. oleate transport, cell envelope-cytoplasm (y003611)
   oleate [cell envelope] <-> oleate [cytoplasm]
   Note: Modeling reaction required for intercellular transport, gene unknown

487. fatty-acid--CoA ligase (behenate), ER membrane (y002213)
   CoA + ATP + behenate <-> docosanoyl-CoA + AMP + diphosphate  (endoplasmic reticulum membrane)
   Genes: YALI0E16016g
   Evidence: PMID 22345606
   Note: Reaction included due to orthology and bidirectional BLAST with S. cerevisiae gene, added by getModelFromHomology

488. docosanoyl-CoA transport, cytoplasm-ER membrane (y003522)
   docosanoyl-CoA [cytoplasm] <-> docosanoyl-CoA [endoplasmic reticulum membrane]
   Note: Modeling reaction required for intercellular transport, gene unknown

489. fatty-acid--CoA ligase (behenate), lipid particle (y002216)
   CoA + ATP + behenate <-> diphosphate + AMP + docosanoyl-CoA  (lipid particle)
   Genes: YALI0E16016g
   Evidence: PMID 22345606
   Note: Reaction included due to orthology and bidirectional BLAST with S. cerevisiae gene, added by getModelFromHomology

490. docosanoyl-CoA transport, lipid particle-cytoplasm (y003598)
   docosanoyl-CoA [lipid particle] <-> docosanoyl-CoA [cytoplasm]
   Note: Modeling reaction required for intercellular transport, gene unknown

491. docosanoyl-CoA transport, cell envelope-cytoplasm (y003613)
   docosanoyl-CoA [cell envelope] <-> docosanoyl-CoA [cytoplasm]
   Note: Modeling reaction required for intercellular transport, gene unknown

492. 2-enoyl-CoA hydratase (3-hydroxydecanoyl-CoA) (y002248), EC 1.1.1.n12, 4.2.1.119
   H2O + trans-dec-2-enoyl-CoA -> (R)-3-hydroxydecanoyl-CoA  (peroxisome)
   Genes: YALI0E15378g
   Evidence: PMID 12697341
   Note: Reaction included due to bidirectional BLAST with S. cerevisiae gene, added by getModelFromHomology

493. 3-hydroxyacyl-CoA dehydrogenase (3-oxodecanoyl-CoA) (y002266), EC 1.1.1.n12, 4.2.1.119
   NAD + (R)-3-hydroxydecanoyl-CoA -> 3-oxodecanoyl-CoA + H+ + NADH  (peroxisome)
   Genes: YALI0E15378g
   Evidence: PMID 12697341
   Note: Reaction included due to bidirectional BLAST with S. cerevisiae gene, added by getModelFromHomology

494. 2-enoyl-CoA hydratase (3-hydroxydodecanoyl-CoA) (y002249), EC 1.1.1.n12, 4.2.1.119
   H2O + trans-dodec-2-enoyl-CoA -> (R)-3-hydroxylauroyl-CoA  (peroxisome)
   Genes: YALI0E15378g
   Evidence: PMID 12697341
   Note: Reaction included due to bidirectional BLAST with S. cerevisiae gene, added by getModelFromHomology

495. 3-hydroxyacyl-CoA dehydrogenase (3-oxododecanoyl-CoA) (y002267), EC 1.1.1.n12, 4.2.1.119
   NAD + (R)-3-hydroxylauroyl-CoA -> 3-oxolauroyl-CoA + H+ + NADH  (peroxisome)
   Genes: YALI0E15378g
   Evidence: PMID 12697341
   Note: Reaction included due to bidirectional BLAST with S. cerevisiae gene, added by getModelFromHomology

496. 2-enoyl-CoA hydratase (3-hydroxytetradecanoyl-CoA) (y002250), EC 1.1.1.n12, 4.2.1.119
   H2O + trans-tetradec-2-enoyl-CoA -> (S)-3-hydroxytetradecanoyl-CoA  (peroxisome)
   Genes: YALI0E15378g
   Evidence: PMID 12697341
   Note: Reaction included due to bidirectional BLAST with S. cerevisiae gene, added by getModelFromHomology

497. 3-hydroxyacyl-CoA dehydrogenase (3-oxotetradecanoyl-CoA) (y000057), EC 1.1.1.n12, 4.2.1.119
   NAD + (S)-3-hydroxytetradecanoyl-CoA -> 3-oxotetradecanoyl-CoA + H+ + NADH  (peroxisome)
   Genes: YALI0E15378g
   Note: Reaction included due to bidirectional BLAST with S. cerevisiae gene, added by getModelFromHomology

498. 2-enoyl-CoA hydratase (3-hydroxyhexadecanoyl-CoA) (y002251), EC 1.1.1.n12, 4.2.1.119
   H2O + hexadec-2-enoyl-CoA -> (S)-3-hydroxypalmitoyl-CoA  (peroxisome)
   Genes: YALI0E15378g
   Evidence: PMID 12697341
   Note: Reaction included due to bidirectional BLAST with S. cerevisiae gene, added by getModelFromHomology

499. 3-hydroxyacyl-CoA dehydrogenase (3-oxohexadecanoyl-CoA) (y002268), EC 1.1.1.n12, 4.2.1.119
   NAD + (S)-3-hydroxypalmitoyl-CoA -> 3-oxopalmitoyl-CoA + H+ + NADH  (peroxisome)
   Genes: YALI0E15378g
   Evidence: PMID 12697341
   Note: Reaction included due to bidirectional BLAST with S. cerevisiae gene, added by getModelFromHomology

500. 2-enoyl-CoA hydratase (3-hydroxyoctadecanoyl-CoA) (y002252), EC 1.1.1.n12, 4.2.1.119
   H2O + trans-octadec-2-enoyl-CoA -> 3-hydroxyoctadecanoyl-CoA  (peroxisome)
   Genes: YALI0E15378g
   Evidence: PMID 12697341
   Note: Reaction included due to bidirectional BLAST with S. cerevisiae gene, added by getModelFromHomology

501. 3-hydroxyacyl-CoA dehydrogenase (3-oxooctadecanoyl-CoA) (y002269), EC 1.1.1.n12, 4.2.1.119
   NAD + 3-hydroxyoctadecanoyl-CoA -> 3-oxooctadecanoyl-CoA + H+ + NADH  (peroxisome)
   Genes: YALI0E15378g
   Evidence: PMID 12697341
   Note: Reaction included due to bidirectional BLAST with S. cerevisiae gene, added by getModelFromHomology

502. 2-enoyl-CoA hydratase (3-hydroxyhexacosanoyl-CoA) (y002253), EC 1.1.1.n12, 4.2.1.119
   H2O + trans-hexacos-2-enoyl-CoA -> (S)-3-hydroxyhexacosanoyl-CoA  (peroxisome)
   Genes: YALI0E15378g
   Evidence: PMID 12697341
   Note: Reaction included due to bidirectional BLAST with S. cerevisiae gene, added by getModelFromHomology

503. 3-hydroxyacyl-CoA dehydrogenase (3-oxohexacosanoyl-CoA) (y002270), EC 1.1.1.n12, 4.2.1.119
   NAD + (S)-3-hydroxyhexacosanoyl-CoA -> 3-oxohexacosanoyl-CoA + H+ + NADH  (peroxisome)
   Genes: YALI0E15378g
   Evidence: PMID 12697341
   Note: Reaction included due to bidirectional BLAST with S. cerevisiae gene, added by getModelFromHomology

504. 2-enoyl-CoA hydratase (3-hydroxybutanoyl-CoA) (y002254), EC 1.1.1.n12, 4.2.1.119
   H2O + trans-but-2-enoyl-CoA -> (R)-3-hydroxybutanoyl-CoA  (peroxisome)
   Genes: YALI0E15378g
   Evidence: PMID 12697341
   Note: Reaction included due to bidirectional BLAST with S. cerevisiae gene, added by getModelFromHomology

505. 3-hydroxyacyl-CoA dehydrogenase (3-oxobutanoyl-CoA) (y002271), EC 1.1.1.n12, 4.2.1.119
   NAD + (R)-3-hydroxybutanoyl-CoA -> H+ + acetoacetyl-CoA + NADH  (peroxisome)
   Genes: YALI0E15378g
   Evidence: PMID 12697341
   Note: Reaction included due to bidirectional BLAST with S. cerevisiae gene, added by getModelFromHomology

506. 2-enoyl-CoA hydratase (3-hydroxyhexanoyl-CoA) (y002255), EC 1.1.1.n12, 4.2.1.119
   H2O + trans-hex-2-enoyl-CoA -> (R)-3-hydroxyhexanoyl-CoA  (peroxisome)
   Genes: YALI0E15378g
   Evidence: PMID 12697341
   Note: Reaction included due to bidirectional BLAST with S. cerevisiae gene, added by getModelFromHomology

507. 3-hydroxyacyl-CoA dehydrogenase (3-oxohexanoyl-CoA) (y002272), EC 1.1.1.n12, 4.2.1.119
   NAD + (R)-3-hydroxyhexanoyl-CoA -> H+ + 3-oxohexanoyl-CoA + NADH  (peroxisome)
   Genes: YALI0E15378g
   Evidence: PMID 12697341
   Note: Reaction included due to bidirectional BLAST with S. cerevisiae gene, added by getModelFromHomology

508. 2-enoyl-CoA hydratase (3-hydroxyoctanoyl-CoA) (y002256), EC 1.1.1.n12, 4.2.1.119
   H2O + trans-oct-2-enoyl-CoA -> (R)-3-hydroxyoctanoyl-CoA  (peroxisome)
   Genes: YALI0E15378g
   Evidence: PMID 12697341
   Note: Reaction included due to bidirectional BLAST with S. cerevisiae gene, added by getModelFromHomology

509. 3-hydroxyacyl-CoA dehydrogenase (3-oxooctanoyl-CoA) (y002273), EC 1.1.1.n12, 4.2.1.119
   NAD + (R)-3-hydroxyoctanoyl-CoA -> H+ + 3-oxooctanoyl-CoA + NADH  (peroxisome)
   Genes: YALI0E15378g
   Evidence: PMID 12697341
   Note: Reaction included due to bidirectional BLAST with S. cerevisiae gene, added by getModelFromHomology

510. 2-enoyl-CoA hydratase (3-hydroxyicosanoyl-CoA) (y002257), EC 1.1.1.n12, 4.2.1.119
   H2O + trans-icos-2-enoyl-CoA -> (R)-3-hydroxyicosanoyl-CoA  (peroxisome)
   Genes: YALI0E15378g
   Evidence: PMID 12697341
   Note: Reaction included due to bidirectional BLAST with S. cerevisiae gene, added by getModelFromHomology

511. 3-hydroxyacyl-CoA dehydrogenase (3-oxoicosanoyl-CoA) (y002274), EC 1.1.1.n12, 4.2.1.119
   NAD + (R)-3-hydroxyicosanoyl-CoA -> H+ + 3-oxoicosanoyl-CoA + NADH  (peroxisome)
   Genes: YALI0E15378g
   Evidence: PMID 12697341
   Note: Reaction included due to bidirectional BLAST with S. cerevisiae gene, added by getModelFromHomology

512. 2-enoyl-CoA hydratase (3-hydroxydocosanoyl-CoA) (y002258), EC 1.1.1.n12, 4.2.1.119
   H2O + trans-docos-2-enoyl-CoA -> (R)-3-hydroxydocosanoyl-CoA  (peroxisome)
   Genes: YALI0E15378g
   Evidence: PMID 12697341
   Note: Reaction included due to bidirectional BLAST with S. cerevisiae gene, added by getModelFromHomology

513. 3-hydroxyacyl-CoA dehydrogenase (3-oxodocosanoyl-CoA) (y002275), EC 1.1.1.n12, 4.2.1.119
   NAD + (R)-3-hydroxydocosanoyl-CoA -> H+ + 3-oxodocosanoyl-CoA + NADH  (peroxisome)
   Genes: YALI0E15378g
   Evidence: PMID 12697341
   Note: Reaction included due to bidirectional BLAST with S. cerevisiae gene, added by getModelFromHomology

514. 2-enoyl-CoA hydratase (3-hydroxytetracosanoyl-CoA) (y002259), EC 1.1.1.n12, 4.2.1.119
   H2O + trans-tetracos-2-enoyl-CoA -> (R)-3-hydroxytetracosanoyl-CoA  (peroxisome)
   Genes: YALI0E15378g
   Evidence: PMID 12697341
   Note: Reaction included due to bidirectional BLAST with S. cerevisiae gene, added by getModelFromHomology

515. 3-hydroxyacyl-CoA dehydrogenase (3-oxotetracosanoyl-CoA) (y002276), EC 1.1.1.n12, 4.2.1.119
   NAD + (R)-3-hydroxytetracosanoyl-CoA -> H+ + 3-oxotetracosanoyl-CoA + NADH  (peroxisome)
   Genes: YALI0E15378g
   Evidence: PMID 12697341
   Note: Reaction included due to bidirectional BLAST with S. cerevisiae gene, added by getModelFromHomology

516. 2-enoyl-CoA hydratase (3-hydroxy-cis-hexadec-9-enoyl-CoA) (y002260), EC 1.1.1.n12, 4.2.1.119
   H2O + trans-2,cis-9-hexadecadienoyl-CoA -> (R)-3-hydroxy-cis-hexadec-9-enoyl-CoA  (peroxisome)
   Genes: YALI0E15378g
   Evidence: PMID 12697341
   Note: Reaction included due to bidirectional BLAST with S. cerevisiae gene, added by getModelFromHomology

517. 3-hydroxyacyl-CoA dehydrogenase (3-oxo-cis-hexadec-9-enoyl-CoA) (y002277), EC 1.1.1.n12, 4.2.1.119
   NAD + (R)-3-hydroxy-cis-hexadec-9-enoyl-CoA -> H+ + 3-oxo-cis-hexadec-9-enoyl-CoA + NADH  (peroxisome)
   Genes: YALI0E15378g
   Evidence: PMID 12697341
   Note: Reaction included due to bidirectional BLAST with S. cerevisiae gene, added by getModelFromHomology

518. 2-enoyl-CoA hydratase (3-hydroxy-cis-tetradec-7-enoyl-CoA) (y002261), EC 1.1.1.n12, 4.2.1.119
   H2O + trans-2,cis-7-tetradecadienoyl-CoA -> (R)-3-hydroxy-cis-tetradec-7-enoyl-CoA  (peroxisome)
   Genes: YALI0E15378g
   Evidence: PMID 12697341
   Note: Reaction included due to bidirectional BLAST with S. cerevisiae gene, added by getModelFromHomology

519. 3-hydroxyacyl-CoA dehydrogenase (3-oxo-cis-tetradec-7-enoyl-CoA) (y002278), EC 1.1.1.n12, 4.2.1.119
   NAD + (R)-3-hydroxy-cis-tetradec-7-enoyl-CoA -> H+ + 3-oxo-cis-tetradec-7-enoyl-CoA + NADH  (peroxisome)
   Genes: YALI0E15378g
   Evidence: PMID 12697341
   Note: Reaction included due to bidirectional BLAST with S. cerevisiae gene, added by getModelFromHomology

520. 2-enoyl-CoA hydratase (3-hydroxy-cis-dodec-5-enoyl-CoA) (y002262), EC 1.1.1.n12, 4.2.1.119
   H2O + trans-2,cis-5-dodecadienoyl-CoA -> (R)-3-hydroxy-cis-dodec-5-enoyl-CoA  (peroxisome)
   Genes: YALI0E15378g
   Evidence: PMID 12697341
   Note: Reaction included due to bidirectional BLAST with S. cerevisiae gene, added by getModelFromHomology

521. 3-hydroxyacyl-CoA dehydrogenase (3-oxo-cis-dodec-5-enoyl-CoA) (y002279), EC 1.1.1.n12, 4.2.1.119
   NAD + (R)-3-hydroxy-cis-dodec-5-enoyl-CoA -> H+ + 3-oxo-cis-dodec-5-enoyl-CoA + NADH  (peroxisome)
   Genes: YALI0E15378g
   Evidence: PMID 12697341
   Note: Reaction included due to bidirectional BLAST with S. cerevisiae gene, added by getModelFromHomology

522. 2-enoyl-CoA hydratase (3-hydroxy-cis-octadec-9-enoyl-CoA) (y002263), EC 1.1.1.n12, 4.2.1.119
   H2O + trans-2,cis-9-octadecadienoyl-CoA -> (R)-3-hydroxy-cis-octadec-9-enoyl-CoA  (peroxisome)
   Genes: YALI0E15378g
   Evidence: PMID 12697341
   Note: Reaction included due to bidirectional BLAST with S. cerevisiae gene, added by getModelFromHomology

523. 3-hydroxyacyl-CoA dehydrogenase (3-oxo-cis-octadec-9-enoyl-CoA) (y002280), EC 1.1.1.n12, 4.2.1.119
   NAD + (R)-3-hydroxy-cis-octadec-9-enoyl-CoA -> H+ + 3-oxo-cis-octadec-9-enoyl-CoA + NADH  (peroxisome)
   Genes: YALI0E15378g
   Evidence: PMID 12697341
   Note: Reaction included due to bidirectional BLAST with S. cerevisiae gene, added by getModelFromHomology

524. 2-enoyl-CoA hydratase (3-hydroxy-cis-hexadec-7-enoyl-CoA) (y002264), EC 1.1.1.n12, 4.2.1.119
   H2O + trans-2,cis-7-hexadecadienoyl-CoA -> (R)-3-hydroxy-cis-hexadec-7-enoyl-CoA  (peroxisome)
   Genes: YALI0E15378g
   Evidence: PMID 12697341
   Note: Reaction included due to bidirectional BLAST with S. cerevisiae gene, added by getModelFromHomology

525. 3-hydroxyacyl-CoA dehydrogenase (3-oxo-cis-hexadec-7-enoyl-CoA) (y002281), EC 1.1.1.n12, 4.2.1.119
   NAD + (R)-3-hydroxy-cis-hexadec-7-enoyl-CoA -> H+ + 3-oxo-cis-hexadec-7-enoyl-CoA + NADH  (peroxisome)
   Genes: YALI0E15378g
   Evidence: PMID 12697341
   Note: Reaction included due to bidirectional BLAST with S. cerevisiae gene, added by getModelFromHomology

526. 2-enoyl-CoA hydratase (3-hydroxy-cis-tetradec-5-enoyl-CoA) (y002265), EC 1.1.1.n12, 4.2.1.119
   H2O + trans-2,cis-5-tetradecadienoyl-CoA -> (R)-3-hydroxy-cis-tetradec-5-enoyl-CoA  (peroxisome)
   Genes: YALI0E15378g
   Evidence: PMID 12697341
   Note: Reaction included due to bidirectional BLAST with S. cerevisiae gene, added by getModelFromHomology

527. 3-hydroxyacyl-CoA dehydrogenase (3-oxo-cis-tetradec-5-enoyl-CoA) (y002282), EC 1.1.1.n12, 4.2.1.119
   NAD + (R)-3-hydroxy-cis-tetradec-5-enoyl-CoA -> H+ + 3-oxo-cis-tetradec-5-enoyl-CoA + NADH  (peroxisome)
   Genes: YALI0E15378g
   Evidence: PMID 12697341
   Note: Reaction included due to bidirectional BLAST with S. cerevisiae gene, added by getModelFromHomology